B_vulgatus (behzadk/ParaGEM): Amino acids and related molecules
Organism: an organism or community that the file does not name
3 reactions and 3 genes.
The model file names no subsystems; reactions are grouped by the subsystem or pathway that their identifiers have in BiGG, VMH, KEGG or MetaCyc, so a group may be only a fragment of its pathway.

1. Imidazole glycerol 3 phosphate synthase, EC 2.4.2.-, 4.1.3.-, 4.3.2.
   L-Glutamine + 5-[(5-phospho-1-deoxyribulos-1-ylamino)methylideneamino]-1-(5-phosphoribosyl)imidazole-4-carboxamide → 5-Amino-1-(5-Phospho-D-ribosyl)imidazole-4-carboxamide + D-erythro-1-(Imidazol-4-yl)glycerol 3-phosphate + L-Glutamate + 2 H+  (cytosol)
   Genes: ABR41456_1

2. Imidazolonepropionase, EC 3.5.2, 3.5.2.7
   H2O + 4-Imidazolone-5-propanoate → N-Formimidoyl-L-glutamate  (cytosol)
   Genes: ABR38056_1

3. Phosphoribosyl AMP cyclohydrolase, EC 3.5.4.19
   H+ + H2O + 1-(5-Phosphoribosyl)-AMP → 1-(5-Phosphoribosyl)-5-[(5-phosphoribosylamino)methylideneamino]imidazole-4-carboxamide  (cytosol)
   Genes: ABR41457_1

Genes: ABR41456_1, ABR38056_1, ABR41457_1